beta-Alanine metabolism - Escherichia coli W
KEGG pathway ell00410
Organism: Escherichia coli W (Prokaryotes > Bacteria > Enterobacteria > Escherichia)
Projected from a reference pathway through KEGG orthologs, so not all of it need apply to this organism.
Class: Metabolism > Metabolism of other amino acids

## Reactions
- Propenoyl-CoA <=> 3-Hydroxypropionyl-CoA. 3-Hydroxypropionyl-CoA <=> Propenoyl-CoA + H2O (R03045, EC 4.2.1.17). Catalysed by enoyl-CoA hydratase: paaF (WFL_07460); 3-hydroxyacyl-CoA dehydrogenase / enoyl-CoA hydratase / 3-hydroxybutyryl-CoA epimerase: fadJ (WFL_12390); 3-hydroxyacyl-CoA dehydrogenase / enoyl-CoA hydratase / 3-hydroxybutyryl-CoA epimerase / enoyl-CoA isomerase: fadB (WFL_20230).
- beta-Alanine <=> 3-Oxopropanoate. beta-Alanine + 2-Oxoglutarate <=> 3-Oxopropanoate + L-Glutamate (R00908, EC 2.6.1.19). Catalysed by 4-aminobutyrate aminotransferase: puuE (WFL_06815); 4-aminobutyrate aminotransferase / (S)-3-amino-2-methylpropionate transaminase / 5-aminovalerate transaminase: gabT (WFL_13970).
- beta-Alanine => Pantothenate. ATP + (R)-Pantoate + beta-Alanine <=> AMP + Diphosphate + Pantothenate (R02473, EC 6.3.2.1). Catalysed by pantoate--beta-alanine ligase: panC (WFL_00640).
- L-Aspartate => beta-Alanine. L-Aspartate <=> beta-Alanine + CO2 (R00489, EC 4.1.1.11, 4.1.1.15). Catalysed by aspartate 1-decarboxylase: panD (WFL_00630); glutamate decarboxylase: gadB (WFL_07935), gadA (WFL_18460).
- 5,6-Dihydrouracil <=> Uracil. 5,6-Dihydrouracil + NAD+ <=> Uracil + NADH + H+ (R00977, EC 1.3.1.1). Catalysed by dihydropyrimidine dehydrogenase (NAD+) subunit PreT: yeiT (WFL_11480); dihydropyrimidine dehydrogenase (NAD+) subunit PreA: yeiA (WFL_11485).
- 5,6-Dihydrouracil <=> 3-Ureidopropionate. 5,6-Dihydrouracil + H2O <=> 3-Ureidopropionate (R02269, EC 3.5.2.2). Catalysed by dihydropyrimidinase: hyuA (WFL_15265).
- 4-Aminobutyraldehyde => 4-Aminobutanoate. 4-Aminobutyraldehyde + NAD+ + H2O <=> 4-Aminobutanoate + NADH + H+ (R02549, EC 1.2.1.19). Catalysed by aminobutyraldehyde dehydrogenase: prr (WFL_07695).
- 1,3-Diaminopropane => 3-Aminopropanal. 1,3-Diaminopropane + Oxygen + H2O <=> 3-Aminopropanal + Ammonia + Hydrogen peroxide (R03139, EC 1.4.3.21). Catalysed by primary-amine oxidase: tynA (WFL_07425).

## Compounds on the reference map, across all species
Acetyl-CoA; L-Aspartate; Malonyl-CoA; beta-Alanine; Propanoyl-CoA; Uracil; L-Histidine; 3-Oxopropanoate; Spermidine; 4-Aminobutanoate; Malonate; Carnosine; 5,6-Dihydrouracil; 4-Aminobutyraldehyde; Spermine; Propynoate; Pantothenate; Propenoyl-CoA; 1,3-Diaminopropane; 3-Hydroxypropanoate; N-Acetyl-beta-alanine; beta-Alanyl-N(pi)-methyl-L-histidine; beta-Alanyl-CoA; 3-Ureidopropionate; D-4'-Phosphopantothenate; Quinolinate; beta-Alanyl-L-arginine; beta-Alanyl-L-lysine; 3-Aminopropanal; 3-Hydroxypropionyl-CoA; beta-Nitropropanoate; 3-Aminopropiononitrile

## Related pathways
- Fatty acid biosynthesis; Pyrimidine metabolism; Alanine, aspartate and glutamate metabolism; Arginine and proline metabolism; Cyanoamino acid metabolism; Propanoate metabolism; Pantothenate and CoA biosynthesis
